One subsystem of AGORA2 Streptococcus pneumoniae SPN034183, a genome-scale metabolic model of Streptococcus pneumoniae SPN034183, version 2.01: 9 reactions and 1 gene.

- Glyceraldehyde 3-phosphate + H+ + Pyruvate => CO2 + 1-deoxy-D-xylulose 5-phosphate in the cytosol. 1-deoxy-D-xylulose 5-phosphate synthase (EC 4.1.3.37), no gene assigned.
- 1-deoxy-D-xylulose 5-phosphate + H+ + NADPH => 2-C-methyl-D-erythritol 4-phosphate + NADP+ in the cytosol. 1-deoxy-D-xylulose reductoisomerase (EC 1.1.1.267), no gene assigned.
- 2-C-methyl-D-erythritol 4-phosphate + CTP + H+ => 4-(cytidine 5-diphospho)-2-C-methyl-D-erythritol + Diphosphate in the cytosol. 2-C-methyl-D-erythritol 4-phosphate cytidylyltransferase (EC 2.7.7.60), encoded by SPN034183_RS06145.
- 4-(cytidine 5-diphospho)-2-C-methyl-D-erythritol + ATP => 2-phospho-4-(cytidine 5-diphospho)-2-C-methyl-D-erythritol + ADP + H+ in the cytosol. 4-(cytidine 5-diphospho)-2-C-methyl-D-erythritol kinase (EC 2.7.1.148), no gene assigned.
- 2-phospho-4-(cytidine 5-diphospho)-2-C-methyl-D-erythritol => 2-C-methyl-D-erythritol 2,4-cyclodiphosphate + CMP in the cytosol. 2-C-methyl-D-erythritol 2,4-cyclodiphosphate synthase (EC 4.6.1.12), no gene assigned.
- 2-C-methyl-D-erythritol 2,4-cyclodiphosphate + NADH => 1-hydroxy-2-methyl-2-(E)-butenyl 4-diphosphate + H2O + NAD+ in the cytosol. 2C-methyl-D-erythritol 2,4 cyclodiphosphate dehydratase (EC 1.17.7.1), no gene assigned.
- 1-hydroxy-2-methyl-2-(E)-butenyl 4-diphosphate + H+ + NADH => Dimethylallyl diphosphate + H2O + NAD+ in the cytosol. 1-hydroxy-2-methyl-2-(E)-butenyl 4-diphosphate reductase (dmpp) (EC 1.17.1.2), no gene assigned.
- Farnesyl diphosphate + 4 Isopentenyl diphosphate => all-trans-Heptaprenyl diphosphate + 4 Diphosphate in the cytosol. prenyl transferase (EC 2.5.1.30), no gene assigned.
- all-trans-Heptaprenyl diphosphate + Isopentenyl diphosphate => all-trans-Octaprenyl diphosphate + Diphosphate in the cytosol. all-trans-Heptaprenyltransferase (EC 2.5.1.90), no gene assigned.

Subsystem: Terpenoid backbone biosynthesis